One subsystem of . (ModelSEED/MicrobiomeNotebooks), a genome-scale metabolic model of Acidaminococcus fermentans DSM 20731: 21 reactions and 24 genes.
The model file names no subsystems; reactions are grouped by the subsystem or pathway that their identifiers have in BiGG, VMH, KEGG or MetaCyc, so a group may be only a fragment of its pathway.

reaction | equation | compartment | EC | gene rule | PMID
N2-Acetyl-L-ornithine:2-oxoglutarate aminotransferase | 2-Oxoglutarate + N-Acetylornithine <-> L-Glutamate + 2-Acetamido-5-oxopentanoate | cytosol | 2.6.1.11 | KEEIED_03130 | -
ATP:L-glutamate 5-phosphotransferase | ATP + L-Glutamate -> ADP + L-Glutamyl 5-phosphate | cytosol | 2.7.2.11 | KEEIED_01185 | -
L-glutamate-5-semialdehyde:NADP+ 5-oxidoreductase (phosphorylating) | NADPH + H+ + L-Glutamyl 5-phosphate -> NADP + Phosphate + L-Glutamate5-semialdehyde | cytosol | 1.2.1.41 | KEEIED_01190 | -
L-glutamate 5-semialdehyde dehydratase (spontaneous) | L-Glutamate5-semialdehyde -> H2O + H+ + 1-Pyrroline-5-carboxylate | cytosol | - | - | -
L-Proline:NADP+ 5-oxidoreductase | NADP + L-Proline <-> NADPH + 2 H+ + 1-Pyrroline-5-carboxylate | cytosol | 1.5.1.2 | KEEIED_05080 | -
L-Proline:NAD+ 5-oxidoreductase | NAD + L-Proline <-> NADH + 2 H+ + 1-Pyrroline-5-carboxylate | cytosol | 1.5.1.2 | KEEIED_05080 | -
Acetyl-CoA:L-glutamate N-acetyltransferase | Acetyl-CoA + L-Glutamate -> CoA + H+ + N-Acetyl-L-glutamate | cytosol | 2.3.1.1 | KEEIED_01475 or KEEIED_04220 or KEEIED_04755 or KEEIED_08885 | -
ATP:N-acetyl-L-glutamate 5-phosphotransferase | ATP + N-Acetyl-L-glutamate <-> ADP + n-acetylglutamyl-phosphate | cytosol | 2.7.2.8 | KEEIED_03125 or KEEIED_03125 | -
N-acetyl-L-glutamate-5-semialdehyde:NADP+ 5-oxidoreductase (phosphrylating) | NADPH + H+ + n-acetylglutamyl-phosphate -> NADP + Phosphate + 2-Acetamido-5-oxopentanoate | cytosol | 1.2.1.38 | KEEIED_04140 | -
4-Guanidinobutanamide amidohydrolase | H2O + 4-Guanidinobutanamide -> NH3 + 4-Guanidinobutanoate | cytosol | 3.5.1.4 | KEEIED_05655 | -
L-arginine carboxy-lyase (agmatine-forming) | L-Arginine + H+ -> CO2 + Agmatine | cytosol | 4.1.1.19 | KEEIED_03350 or KEEIED_09700 | -
Agmatine amidinohydrolase | H2O + Agmatine -> Urea + Putrescine | cytosol | 3.5.3.11 | KEEIED_01120 or KEEIED_09690 | -
carboxyspermidine:NADP+ oxidoreductase | NADPH + H+ + Putrescine + L-Aspartate4-semialdehyde <-> H2O + NADP + (2S)-2-amino-5-[(3-aminopropyl)amino]pentanoate | cytosol | 1.5.1.-, 1.5.1.43 | KEEIED_09685 | -
carboxyspermidine carboxy-lyase (spermidine-forming) | H+ + (2S)-2-amino-5-[(3-aminopropyl)amino]pentanoate -> CO2 + Spermidine | cytosol | 4.1.1.-, 4.1.1.96 | KEEIED_09680 | -
L-Arginine amidinohydrolase | H2O + L-Arginine -> Ornithine + Urea | cytosol | 3.5.3.1 | KEEIED_10265 | -
L-ornithine carboxy-lyase (putrescine-forming) | Ornithine + H+ -> CO2 + Putrescine | cytosol | 4.1.1.17 | KEEIED_00705 or KEEIED_00705 | -
N2-Acetyl-L-ornithine amidohydrolase | H2O + N-Acetylornithine <-> Acetate + Ornithine | cytosol | 3.5.1.14, 3.5.1.16 | KEEIED_09570 or KEEIED_08090 | -
N-acetyl-L-citrulline amidohydrolase | H2O + N-Acetyl-L-citrulline <-> Acetate + Citrulline | cytosol | 3.5.1.16 | KEEIED_09570 or KEEIED_08090 | -
Carbamoyl-phosphate:L-ornithine carbamoyltransferase | Ornithine + Carbamoylphosphate -> Phosphate + H+ + Citrulline | cytosol | 2.1.3.3 | KEEIED_03135 | -
Urea-1-carboxylate amidohydrolase | H2O + 3 H+ + Allophanate -> 2 CO2 + 2 NH3 | cytosol | 3.5.1.54 | KEEIED_09575 and KEEIED_09580 | -
rxn05129 | Phosphocreatine -> Phosphate + Creatinine | cytosol | - | - | -

Subsystem: Arginine and proline metabolism